A KEGG organism pathway
Organism: Methylomonas sp. UP202 (Prokaryotes > Bacteria > other Gammaproteobacteria > Methylomonas)
The steps and any description are KEGG's general ones. This genome's genes are matched to them by orthology.
Only part of this genome's gene assignments is listed here.

## Reaction sequence 1
(1) Acetyl-[acyl-carrier protein] + Malonyl-[acyl-carrier protein] => Acetoacetyl-[acp]. Acetyl-[acyl-carrier protein] + Malonyl-[acyl-carrier protein] <=> Acetoacetyl-[acp] + CO2 + Acyl-carrier protein (R04355, EC 2.3.1.179, 2.3.1.41). Catalysed by 3-oxoacyl-[acyl-carrier-protein] synthase I: fabB (QC632_11260), QC632_15605; 3-oxoacyl-[acyl-carrier-protein] synthase II: QC632_15590, fabF (QC632_15655).
(2) Acetoacetyl-[acp] <=> (3R)-3-Hydroxybutanoyl-[acyl-carrier protein]. (3R)-3-Hydroxybutanoyl-[acyl-carrier protein] + NADP+ <=> Acetoacetyl-[acp] + NADPH + H+ (R04533, EC 1.1.1.100). Catalysed by 3-oxoacyl-[acyl-carrier protein] reductase: fabG (QC632_04605), fabG (QC632_15595), QC632_16515.
(3) (3R)-3-Hydroxybutanoyl-[acyl-carrier protein] <=> But-2-enoyl-[acyl-carrier protein]. (3R)-3-Hydroxybutanoyl-[acyl-carrier protein] <=> But-2-enoyl-[acyl-carrier protein] + H2O (R04428, EC 4.2.1.59). Catalysed by 3-hydroxyacyl-[acyl-carrier protein] dehydratase / trans-2-decenoyl-[acyl-carrier protein] isomerase: fabA (QC632_11265); 3-hydroxyacyl-[acyl-carrier-protein] dehydratase: fabZ (QC632_07440).
(4) But-2-enoyl-[acyl-carrier protein] <=> Butyryl-[acp]. Butyryl-[acp] + NAD+ <=> But-2-enoyl-[acyl-carrier protein] + NADH + H+ (R04429, EC 1.3.1.9). Catalysed by enoyl-[acyl-carrier protein] reductase / trans-2-enoyl-CoA reductase (NAD+): QC632_19485.
(5) Butyryl-[acp] + Malonyl-[acyl-carrier protein] => 3-Oxohexanoyl-[acp]. Butyryl-[acp] + Malonyl-[acyl-carrier protein] <=> 3-Oxohexanoyl-[acp] + CO2 + Acyl-carrier protein (R04952, EC 2.3.1.179, 2.3.1.41). Catalysed by 3-oxoacyl-[acyl-carrier-protein] synthase I: fabB, QC632_15605; 3-oxoacyl-[acyl-carrier-protein] synthase II: QC632_15590, fabF.
(6) 3-Oxohexanoyl-[acp] <=> (3R)-3-Hydroxyhexanoyl-[acyl-carrier protein]. (3R)-3-Hydroxyhexanoyl-[acyl-carrier protein] + NADP+ <=> 3-Oxohexanoyl-[acp] + NADPH + H+ (R04953, EC 1.1.1.100). Catalysed by 3-oxoacyl-[acyl-carrier protein] reductase: fabG, QC632_16515.
(7) (3R)-3-Hydroxyhexanoyl-[acyl-carrier protein] <=> trans-Hex-2-enoyl-[acp]. (3R)-3-Hydroxyhexanoyl-[acyl-carrier protein] <=> trans-Hex-2-enoyl-[acp] + H2O (R04954, EC 4.2.1.59). Catalysed by 3-hydroxyacyl-[acyl-carrier protein] dehydratase / trans-2-decenoyl-[acyl-carrier protein] isomerase: fabA; 3-hydroxyacyl-[acyl-carrier-protein] dehydratase: fabZ.
(8) trans-Hex-2-enoyl-[acp] <=> Hexanoyl-[acp]. Hexanoyl-[acp] + NAD+ <=> trans-Hex-2-enoyl-[acp] + NADH + H+ (R04955, EC 1.3.1.9). Catalysed by enoyl-[acyl-carrier protein] reductase / trans-2-enoyl-CoA reductase (NAD+): QC632_19485.
(9) Hexanoyl-[acp] + Malonyl-[acyl-carrier protein] => 3-Oxooctanoyl-[acp]. Hexanoyl-[acp] + Malonyl-[acyl-carrier protein] <=> 3-Oxooctanoyl-[acp] + CO2 + Acyl-carrier protein (R04957, EC 2.3.1.179, 2.3.1.41). Catalysed by 3-oxoacyl-[acyl-carrier-protein] synthase I: fabB, QC632_15605; 3-oxoacyl-[acyl-carrier-protein] synthase II: QC632_15590, fabF.
(10) 3-Oxooctanoyl-[acp] <=> (3R)-3-Hydroxyoctanoyl-[acyl-carrier protein]. (3R)-3-Hydroxyoctanoyl-[acyl-carrier protein] + NADP+ <=> 3-Oxooctanoyl-[acp] + NADPH + H+ (R04536, EC 1.1.1.100). Catalysed by 3-oxoacyl-[acyl-carrier protein] reductase: fabG, QC632_16515.
(11) (3R)-3-Hydroxyoctanoyl-[acyl-carrier protein] <=> trans-Oct-2-enoyl-[acp]. (3R)-3-Hydroxyoctanoyl-[acyl-carrier protein] <=> trans-Oct-2-enoyl-[acp] + H2O (R04537, EC 4.2.1.59). Catalysed by 3-hydroxyacyl-[acyl-carrier protein] dehydratase / trans-2-decenoyl-[acyl-carrier protein] isomerase: fabA; 3-hydroxyacyl-[acyl-carrier-protein] dehydratase: fabZ.
(12) trans-Oct-2-enoyl-[acp] <=> Octanoyl-[acp]. Octanoyl-[acp] + NAD+ <=> trans-Oct-2-enoyl-[acp] + NADH + H+ (R04958, EC 1.3.1.9). Catalysed by enoyl-[acyl-carrier protein] reductase / trans-2-enoyl-CoA reductase (NAD+): QC632_19485.
(13) Octanoyl-[acp] + Malonyl-[acyl-carrier protein] => 3-Oxodecanoyl-[acp]. Octanoyl-[acp] + Malonyl-[acyl-carrier protein] <=> 3-Oxodecanoyl-[acp] + CO2 + Acyl-carrier protein (R04960, EC 2.3.1.179, 2.3.1.41). Catalysed by 3-oxoacyl-[acyl-carrier-protein] synthase I: fabB, QC632_15605; 3-oxoacyl-[acyl-carrier-protein] synthase II: QC632_15590, fabF.
(14) 3-Oxodecanoyl-[acp] <=> (3R)-3-Hydroxydecanoyl-[acyl-carrier protein]. (3R)-3-Hydroxydecanoyl-[acyl-carrier protein] + NADP+ <=> 3-Oxodecanoyl-[acp] + NADPH (R04534, EC 1.1.1.100). Catalysed by 3-oxoacyl-[acyl-carrier protein] reductase: fabG, QC632_16515.
(15) (3R)-3-Hydroxydecanoyl-[acyl-carrier protein] <=> trans-Dec-2-enoyl-[acp]. (3R)-3-Hydroxydecanoyl-[acyl-carrier protein] <=> trans-Dec-2-enoyl-[acp] + H2O (R04535, EC 4.2.1.59). Catalysed by 3-hydroxyacyl-[acyl-carrier protein] dehydratase / trans-2-decenoyl-[acyl-carrier protein] isomerase: fabA; 3-hydroxyacyl-[acyl-carrier-protein] dehydratase: fabZ.
(16) trans-Dec-2-enoyl-[acp] <=> Decanoyl-[acp]. Decanoyl-[acp] + NAD+ <=> trans-Dec-2-enoyl-[acp] + NADH + H+ (R04961, EC 1.3.1.9). Catalysed by enoyl-[acyl-carrier protein] reductase / trans-2-enoyl-CoA reductase (NAD+): QC632_19485.
(17) Decanoyl-[acp] + Malonyl-[acyl-carrier protein] => 3-Oxododecanoyl-[acp]. Decanoyl-[acp] + Malonyl-[acyl-carrier protein] <=> 3-Oxododecanoyl-[acp] + CO2 + Acyl-carrier protein (R04963, EC 2.3.1.179, 2.3.1.41). Catalysed by 3-oxoacyl-[acyl-carrier-protein] synthase I: fabB, QC632_15605; 3-oxoacyl-[acyl-carrier-protein] synthase II: QC632_15590, fabF.
(18) 3-Oxododecanoyl-[acp] <=> (3R)-3-Hydroxydodecanoyl-[acyl-carrier protein]. (3R)-3-Hydroxydodecanoyl-[acyl-carrier protein] + NADP+ <=> 3-Oxododecanoyl-[acp] + NADPH + H+ (R04964, EC 1.1.1.100). Catalysed by 3-oxoacyl-[acyl-carrier protein] reductase: fabG, QC632_16515.
(19) (3R)-3-Hydroxydodecanoyl-[acyl-carrier protein] <=> trans-Dodec-2-enoyl-[acp]. (3R)-3-Hydroxydodecanoyl-[acyl-carrier protein] <=> trans-Dodec-2-enoyl-[acp] + H2O (R04965, EC 4.2.1.59). Catalysed by 3-hydroxyacyl-[acyl-carrier protein] dehydratase / trans-2-decenoyl-[acyl-carrier protein] isomerase: fabA; 3-hydroxyacyl-[acyl-carrier-protein] dehydratase: fabZ.
(20) trans-Dodec-2-enoyl-[acp] <=> Dodecanoyl-[acyl-carrier protein]. Dodecanoyl-[acyl-carrier protein] + NAD+ <=> trans-Dodec-2-enoyl-[acp] + NADH + H+ (R04724, EC 1.3.1.9). Catalysed by enoyl-[acyl-carrier protein] reductase / trans-2-enoyl-CoA reductase (NAD+): QC632_19485.
(21) Dodecanoyl-[acyl-carrier protein] + Malonyl-[acyl-carrier protein] => 3-Oxotetradecanoyl-[acp]. Dodecanoyl-[acyl-carrier protein] + Malonyl-[acyl-carrier protein] <=> 3-Oxotetradecanoyl-[acp] + CO2 + Acyl-carrier protein (R04726, EC 2.3.1.179, 2.3.1.41). Catalysed by 3-oxoacyl-[acyl-carrier-protein] synthase I: fabB, QC632_15605; 3-oxoacyl-[acyl-carrier-protein] synthase II: QC632_15590, fabF.
(22) 3-Oxotetradecanoyl-[acp] <=> (3R)-3-Hydroxytetradecanoyl-[acyl-carrier protein]. (3R)-3-Hydroxytetradecanoyl-[acyl-carrier protein] + NADP+ <=> 3-Oxotetradecanoyl-[acp] + NADPH + H+ (R04566, EC 1.1.1.100). Catalysed by 3-oxoacyl-[acyl-carrier protein] reductase: fabG, QC632_16515.
(23) (3R)-3-Hydroxytetradecanoyl-[acyl-carrier protein] <=> trans-Tetradec-2-enoyl-[acp]. (3R)-3-Hydroxytetradecanoyl-[acyl-carrier protein] <=> trans-Tetradec-2-enoyl-[acp] + H2O (R04568, EC 4.2.1.59). Catalysed by 3-hydroxyacyl-[acyl-carrier protein] dehydratase / trans-2-decenoyl-[acyl-carrier protein] isomerase: fabA; 3-hydroxyacyl-[acyl-carrier-protein] dehydratase: fabZ.
(24) trans-Tetradec-2-enoyl-[acp] <=> Tetradecanoyl-[acp]. Tetradecanoyl-[acp] + NAD+ <=> trans-Tetradec-2-enoyl-[acp] + NADH + H+ (R04966, EC 1.3.1.9). Catalysed by enoyl-[acyl-carrier protein] reductase / trans-2-enoyl-CoA reductase (NAD+): QC632_19485.
(25) Tetradecanoyl-[acp] + Malonyl-[acyl-carrier protein] => 3-Oxohexadecanoyl-[acp]. Tetradecanoyl-[acp] + Malonyl-[acyl-carrier protein] <=> 3-Oxohexadecanoyl-[acp] + CO2 + Acyl-carrier protein (R04968, EC 2.3.1.179, 2.3.1.41). Catalysed by 3-oxoacyl-[acyl-carrier-protein] synthase I: fabB, QC632_15605; 3-oxoacyl-[acyl-carrier-protein] synthase II: QC632_15590, fabF.
(26) 3-Oxohexadecanoyl-[acp] <=> (3R)-3-Hydroxypalmitoyl-[acyl-carrier protein]. (3R)-3-Hydroxypalmitoyl-[acyl-carrier protein] + NADP+ <=> 3-Oxohexadecanoyl-[acp] + NADPH + H+ (R04543, EC 1.1.1.100). Catalysed by 3-oxoacyl-[acyl-carrier protein] reductase: fabG, QC632_16515.
(27) (3R)-3-Hydroxypalmitoyl-[acyl-carrier protein] <=> trans-Hexadec-2-enoyl-[acp]. (3R)-3-Hydroxypalmitoyl-[acyl-carrier protein] <=> trans-Hexadec-2-enoyl-[acp] + H2O (R04544, EC 4.2.1.59). Catalysed by 3-hydroxyacyl-[acyl-carrier protein] dehydratase / trans-2-decenoyl-[acyl-carrier protein] isomerase: fabA; 3-hydroxyacyl-[acyl-carrier-protein] dehydratase: fabZ.
(28) trans-Hexadec-2-enoyl-[acp] <=> Hexadecanoyl-[acp]. Hexadecanoyl-[acp] + NAD+ <=> trans-Hexadec-2-enoyl-[acp] + NADH + H+ (R04969, EC 1.3.1.9). Catalysed by enoyl-[acyl-carrier protein] reductase / trans-2-enoyl-CoA reductase (NAD+): QC632_19485.

## Reaction sequence 2 (genes listed for only part of it)
(1) Acetyl-CoA <=> Malonyl-CoA. ATP + Acetyl-CoA + HCO3- <=> ADP + Orthophosphate + Malonyl-CoA (R00742, EC 6.4.1.2). Catalysed by acetyl-CoA carboxylase, biotin carboxylase subunit: accC (QC632_17790); acetyl-CoA carboxylase carboxyl transferase subunit alpha: accA (QC632_04935); acetyl-CoA carboxylase carboxyl transferase subunit beta: accD (QC632_06490); acetyl-CoA carboxylase biotin carboxyl carrier protein: accB (QC632_17795).
(2) Malonyl-CoA => Malonyl-[acyl-carrier protein]. Malonyl-CoA + Acyl-carrier protein <=> CoA + Malonyl-[acyl-carrier protein] (R01626, EC 2.3.1.39). Catalysed by [acyl-carrier-protein] S-malonyltransferase: fabD (QC632_04610).
(3) From the substrate of step 1: Acetyl-CoA => Acetyl-[acyl-carrier protein]. Reaction R01624.
(4) Acetyl-[acyl-carrier protein] + Malonyl-[acyl-carrier protein] => Acetoacetyl-[acp]. Reaction R04355 (fabB, QC632_15605, QC632_15590, fabF), as in step 1 of reaction sequence 1.
* Alternative to steps 3-4: Acetyl-CoA + Malonyl-[acyl-carrier protein] => Acetoacetyl-[acp]. Acetyl-CoA + Malonyl-[acyl-carrier protein] <=> Acetoacetyl-[acp] + CoA + CO2 (R10707, EC 2.3.1.180). Catalysed by 3-oxoacyl-[acyl-carrier-protein] synthase III: QC632_04615.

## Further reactions
* Hexadecanoic acid => Palmitoyl-CoA. ATP + Hexadecanoic acid + CoA <=> AMP + Palmitoyl-CoA + Diphosphate (R01280, EC 6.2.1.3). Catalysed by long-chain-fatty-acid---CoA ligase: QC632_05285.
* Acyl-[acyl-carrier protein] + Malonyl-[acyl-carrier protein] => 3-Oxoacyl-[acyl-carrier protein]. Acyl-[acyl-carrier protein] + Malonyl-[acyl-carrier protein] <=> 3-Oxoacyl-[acyl-carrier protein] + CO2 + Acyl-carrier protein (R02768, EC 2.3.1.179, 2.3.1.41). Catalysed by 3-oxoacyl-[acyl-carrier-protein] synthase I: fabB, QC632_15605; 3-oxoacyl-[acyl-carrier-protein] synthase II: QC632_15590, fabF.
* 3-Oxoacyl-[acyl-carrier protein] <=> (3R)-3-Hydroxyacyl-[acyl-carrier protein]. (3R)-3-Hydroxyacyl-[acyl-carrier protein] + NADP+ <=> 3-Oxoacyl-[acyl-carrier protein] + NADPH + H+ (R02767, EC 1.1.1.100). Catalysed by 3-oxoacyl-[acyl-carrier protein] reductase: fabG, QC632_16515.
* (3R)-3-Hydroxyacyl-[acyl-carrier protein] <=> trans-2,3-Dehydroacyl-[acyl-carrier protein]. (3R)-3-Hydroxyacyl-[acyl-carrier protein] <=> trans-2,3-Dehydroacyl-[acyl-carrier protein] + H2O (R10208, EC 4.2.1.59). Catalysed by 3-hydroxyacyl-[acyl-carrier protein] dehydratase / trans-2-decenoyl-[acyl-carrier protein] isomerase: fabA; 3-hydroxyacyl-[acyl-carrier-protein] dehydratase: fabZ.
* trans-2,3-Dehydroacyl-[acyl-carrier protein] <=> Acyl-[acyl-carrier protein]. Acyl-[acyl-carrier protein] + NAD+ <=> trans-2,3-Dehydroacyl-[acyl-carrier protein] + NADH + H+ (R01403, EC 1.3.1.9). Catalysed by enoyl-[acyl-carrier protein] reductase / trans-2-enoyl-CoA reductase (NAD+): QC632_19485.
* Hexadecanoyl-[acp] + Malonyl-[acyl-carrier protein] => 3-Oxostearoyl-[acp]. Hexadecanoyl-[acp] + Malonyl-[acyl-carrier protein] <=> 3-Oxostearoyl-[acp] + Acyl-carrier protein + CO2 (R07762, EC 2.3.1.179, 2.3.1.41). Catalysed by 3-oxoacyl-[acyl-carrier-protein] synthase I: fabB, QC632_15605; 3-oxoacyl-[acyl-carrier-protein] synthase II: QC632_15590, fabF.
* 3-Oxostearoyl-[acp] <=> (3R)-3-Hydroxyoctadecanoyl-[acyl-carrier protein]. 3-Oxostearoyl-[acp] + NADPH + H+ <=> (3R)-3-Hydroxyoctadecanoyl-[acyl-carrier protein] + NADP+ (R07763, EC 1.1.1.100). Catalysed by 3-oxoacyl-[acyl-carrier protein] reductase: fabG, QC632_16515.
* (3R)-3-Hydroxyoctadecanoyl-[acyl-carrier protein] <=> (2E)-Octadecenoyl-[acp]. (3R)-3-Hydroxyoctadecanoyl-[acyl-carrier protein] <=> (2E)-Octadecenoyl-[acp] + H2O (R07764, EC 2.3.1.-, 4.2.1.-). Catalysed by 3-hydroxyacyl-[acyl-carrier-protein] dehydratase: fabZ.
* trans-Dec-2-enoyl-[acp] <=> cis-Dec-3-enoyl-[acp] (R07639, EC 5.3.3.14). Catalysed by 3-hydroxyacyl-[acyl-carrier protein] dehydratase / trans-2-decenoyl-[acyl-carrier protein] isomerase: fabA.
* Long-chain fatty acid => Long-chain acyl-CoA. ATP + Long-chain fatty acid + CoA <=> AMP + Diphosphate + Long-chain acyl-CoA (R00390, EC 6.2.1.3). Catalysed by long-chain-fatty-acid---CoA ligase: QC632_05285.

This pathway is Fatty acid biosynthesis - Methylomonas sp. UP202.
KEGG pathway meup00061
Class: Metabolism > Lipid metabolism

## Modules complete in this genome
* beta-Oxidation, acyl-CoA synthesis (M00086)
* Fatty acid biosynthesis, initiation (M00082)
* Fatty acid biosynthesis, elongation (M00083)
